glycogen degradation II in an organism or community that the file does not name
Subsystem of output_orthofinder_from_HS (PaulineGHG/aucomana), a genome-scale metabolic model of an organism or community that the file does not name. It holds 5 reactions and 5 genes.

1. glucokinase (GLUCOKIN-RXN)
   D-glucopyranose + ATP => D-glucopyranose 6-phosphate + ADP + H+  (cytosol)
   Genes: LF82_0842

2. phosphoglucomutase, alpha-D-glucose phosphate-specific (PHOSPHOGLUCMUT-RXN)
   α-D-glucopyranose 1-phosphate <=> D-glucopyranose 6-phosphate  (cytosol)
   Genes: LF82_1632

3. maltodextrin phosphorylase (GLYCOPHOSPHORYL-RXN)
   a glycogen + phosphate => an α-limit dextrin + α-D-glucopyranose 1-phosphate  (cytosol)
   Genes: (LF82_0839) or (LF82_1263)

4. 4-alpha-glucanotransferase (RXN-19947)
   an α-limit dextrin => a debranched α-limit dextrin  (cytosol)
   Genes: LF82_1264

5. maltodextrin phosphorylase (RXN-9025)
   a debranched α-limit dextrin + phosphate => α-D-glucopyranose 1-phosphate  (cytosol)
   Genes: (LF82_0839) or (LF82_1263)